One subsystem of bin1 (pavan-kumar-s/community_modelling), a genome-scale metabolic model of an organism or community that the file does not name: 7 reactions and 1 gene.

1. Retinyl-palmitate palmitohydrolase, EC 3.1.1.1
   H2O + Retinol palmitate ⇌ H+ + Palmitate + Retinol  (cytosol)
   Genes: NODE_3_28883_30121

2. cocaine benzoylhydrolase, EC 3.1.1.1
   H2O + Cocaine ⇌ H+ + Benzoate + Methyl ecgonine  (cytosol)
   Genes: NODE_3_28883_30121

3. Lidocaine amidohydrolase, EC 3.1.1.1
   H2O + Lidocaine ⇌ H+ + 2,6-DMA + N,N-Diethylglycine  (cytosol)
   Genes: NODE_3_28883_30121

4. Monoethylglycinexylidide amidohydrolase, EC 3.1.1.1
   H2O + Monoethylglycinexylidide ⇌ H+ + N-Ethylglycine + 2,6-DMA  (cytosol)
   Genes: NODE_3_28883_30121

5. capecitabine hydrolase, EC 3.1.1.1
   H2O + Capecitabine → CO2 + 5'-Deoxy-5-fluorocytidine + 1-Pentanol  (cytosol)
   Genes: NODE_3_28883_30121

6. rxn12028, EC 3.1.1.1
   H2O + Irinotecan ⇌ H+ + SN-38 + 1,4'-Bipiperidine-1'-carboxylic acid  (cytosol)
   Genes: NODE_3_28883_30121

7. rxn12030, EC 3.1.1.1
   H2O + NPC ⇌ H+ + SN-38 + 4-Amino-1-piperidinecarboxylic acid  (cytosol)
   Genes: NODE_3_28883_30121

Subsystem: retinol biosynthesis